One subsystem of iJB785_no_zero_flux (pnnl-predictive-phenomics/syn_bmca), a genome-scale metabolic model of an organism or community that the file does not name: 6 reactions.
The model file names no subsystems; reactions are grouped by the subsystem or pathway that their identifiers have in BiGG, VMH, KEGG or MetaCyc, so a group may be only a fragment of its pathway.

1. Oxygen transport into the carboxyzome via diffusion
   O2 [cytosol] => O2 [carboxyzome]

2. Ribulose-1,5-bisphosphatase transport into the carboxyzome
   D-Ribulose 1,5-bisphosphate [cytosol] => D-Ribulose 1,5-bisphosphate [carboxyzome]

3. 3-phosphoglycerate transport out of the carboxyzome
   3-Phospho-D-glycerate [carboxyzome] => 3-Phospho-D-glycerate [cytosol]

4. Proton transport to carboxysome via diffusion
   H+ [cytosol] <=> H+ [carboxyzome]

5. Bicarbonate transport to carboxyzome
   Bicarbonate [cytosol] => Bicarbonate [carboxyzome]

6. 2-phosphoglycolate transport out of the carboxyzome
   2-Phosphoglycolate [carboxyzome] => 2-Phosphoglycolate [cytosol]

Subsystem: Transport: carboxyzome